Amino Sugar and Nucleotide Sugar Metabolism II (SMP0432221)

Organism: Cetobacterium somerae ATCC BAA-474
Category: Metabolite Pathway / Metabolic
Propagated by homology from SMP0000906

Description
The synthesis of amino sugars and nucleotide sugars starts with the phosphorylation of N-Acetylmuramic acid (MurNac) through its transport from the periplasmic space to the cytoplasm. Once in the cytoplasm, MurNac and water undergo a reversible reaction through a N-acetylmuramic acid 6-phosphate etherase, producing a D-lactic acid and N-Acetyl-D-Glucosamine 6-phosphate. This latter compound can also be introduced into the cytoplasm through a phosphorylating PTS permase in the inner membrane that allows for the transport of N-Acetyl-D-glucosamine from the periplasmic space. N-Acetyl-D-Glucosamine 6-phosphate can also be obtained from chitin dependent reactions. Chitin is hydrated through a bifunctional chitinase to produce chitobiose. This in turn gets hydrated by a beta-hexosaminidase to produce N-acetyl-D-glucosamine. The latter undergoes an atp dependent phosphorylation leading to the production of N-Acetyl-D-Glucosamine 6-phosphate. N-Acetyl-D-Glucosamine 6-phosphate is then be deacetylated in order to produce Glucosamine 6-phosphate through a N-acetylglucosamine-6-phosphate deacetylase. This compound can either be isomerized or deaminated into Beta-D-fructofuranose 6-phosphate through a glucosamine-fructose-6-phosphate aminotransferase and a glucosamine-6-phosphate deaminase respectively. Glucosamine 6-phosphate undergoes a reversible reaction to glucosamine 1 phosphate through a phosphoglucosamine mutase. This compound is then acetylated through a bifunctional protein glmU to produce a N-Acetyl glucosamine 1-phosphate. N-Acetyl glucosamine 1-phosphate enters the nucleotide sugar synthesis by reacting with UTP and hydrogen ion through a bifunctional protein glmU releasing pyrophosphate and a Uridine diphosphate-N-acetylglucosamine.This compound can either be isomerized into a UDP-N-acetyl-D-mannosamine or undergo a reaction with phosphoenolpyruvic acid through UDP-N-acetylglucosamine 1-carboxyvinyltransferase releasing a phosphate and a UDP-N-Acetyl-alpha-D-glucosamine-enolpyruvate. UDP-N-acetyl-D-mannosamine undergoes a NAD dependent dehydrogenation through a UDP-N-acetyl-D-mannosamine dehydrogenase, releasing NADH, a hydrogen ion and a UDP-N-Acetyl-alpha-D-mannosaminuronate, This compound is then used in the production of enterobacterial common antigens. UDP-N-Acetyl-alpha-D-glucosamine-enolpyruvate is reduced through a NADPH dependent UDP-N-acetylenolpyruvoylglucosamine reductase, releasing a NADP and a UDP-N-acetyl-alpha-D-muramate. This compound is involved in the D-glutamine and D-glutamate metabolism.